One subsystem of AGORA 1.03 Brevibacillus brevis NBRC 100599, a genome-scale metabolic model of Brevibacillus brevis NBRC 100599: 16 reactions and 5 genes.

- chorismate => 3-[(1-Carboxyvinyl)oxy]benzoate + Water in the cytosol. Chorismate dehydratase, encoded by 358681.3.peg.2450.
- 3-[(1-Carboxyvinyl)oxy]benzoate + S-Adenosyl-L-methionine + Water => 6-Amino-6-deoxyfutalosine + Bicarbonate + L-methionine in the cytosol. Aminodeoxyfutalosine synthase, encoded by 358681.3.peg.4713.
- Futalosinate + Water => Dehypoxanthine futalosinate + Hypoxanthine in the cytosol. Futalosine hydrolase, encoded by 358681.3.peg.949.
- 4-hydroxybenzoate + all-trans-Octaprenyl diphosphate => 3-Octaprenyl-4-hydroxybenzoate + Diphosphate in the cytosol. Hydroxybenzoate octaprenyltransferase (EC 2.5.1.39), encoded by unknown gene.
- 3-Octaprenyl-4-hydroxybenzoate + proton => 2-Octaprenylphenol + carbon dioxide in the cytosol. Octaprenyl-hydroxybenzoate decarboxylase (EC 4.1.1.98), encoded by unknown gene.
- 2-Octaprenylphenol + 2 ATP + 3 Water + Nicotinamide adenine dinucleotide => 2-Octaprenyl-6-hydroxyphenol + 2 ADP + 3 proton + Nicotinamide adenine dinucleotide - reduced + 2 hydrogenphosphate in the cytosol. 2-Octaprenylphenol hydroxylase (anaerobic), no gene assigned.
- 2-Octaprenyl-6-hydroxyphenol + S-Adenosyl-L-methionine => 2-Octaprenyl-6-methoxyphenol + S-Adenosyl-L-homocysteine + proton in the cytosol. 2-octaprenyl-6-hydroxyphenol methylase (EC 2.1.1.222), encoded by unknown gene.
- 2-Octaprenyl-6-methoxyphenol + 2 ATP + 3 Water + Nicotinamide adenine dinucleotide => 2-Octaprenyl-6-methoxy-1,4-benzoquinol + 2 ADP + 3 proton + Nicotinamide adenine dinucleotide - reduced + 2 hydrogenphosphate in the cytosol. 2-octaprenyl-6-methoxyphenol hydroxylase (anaerobic), no gene assigned.
- 2-Octaprenyl-6-methoxy-1,4-benzoquinol + S-Adenosyl-L-methionine => 2-Octaprenyl-3-methyl-6-methoxy- 1,4-benzoquinol + S-Adenosyl-L-homocysteine + proton in the cytosol. 2-Octaprenyl-6-methoxy-benzoquinol methylase (EC 2.1.1.201), encoded by 358681.3.peg.2447.
- 2-Octaprenyl-3-methyl-6-methoxy- 1,4-benzoquinol + 2 ATP + 3 Water + Nicotinamide adenine dinucleotide => 2-Octaprenyl-3-methyl-5-hydroxy-6-methoxy-1,4-benzoquinol + 2 ADP + 3 proton + Nicotinamide adenine dinucleotide - reduced + 2 hydrogenphosphate in the cytosol. 2-Octaprenyl-3-methyl-6-methoxy-1,4-benzoquinol hydroxylase (anaerobic), no gene assigned.
- 2-Octaprenyl-3-methyl-5-hydroxy-6-methoxy-1,4-benzoquinol + S-Adenosyl-L-methionine => S-Adenosyl-L-homocysteine + proton + Ubiquinol-8 in the cytosol. 3-Dimethylubiquinonol 3-methyltransferase (EC 2.1.1.64), no gene assigned.
- S-Adenosyl-L-homocysteine + Menaquinol 7 + Nicotinamide adenine dinucleotide phosphate => 2-Demethylmenaquinone 7 + S-Adenosyl-L-methionine + Nicotinamide adenine dinucleotide phosphate - reduced in the cytosol. S-adenosylmethione,2-demthylmenaquinone methyltransferase (menaquinone 7), encoded by unknown gene.
- 2-Demethylmenaquinone 7 + carbon dioxide + Nicotinamide adenine dinucleotide - reduced + Diphosphate => 1,4-Dihydroxy-2-naphthoate + all-trans-Heptaprenyl diphosphate + Nicotinamide adenine dinucleotide in the cytosol. 1,4-dihydroxy-2-naphthoate polyprenyltransferase, encoded by unknown gene.
- 1,4-Dihydroxy-2-naphthoate + proton + all-trans-Octaprenyl diphosphate => 2-Demethylmenaquinol 8 + carbon dioxide + Diphosphate in the cytosol. 1,4-dihydroxy-2-naphthoate octaprenyltransferase (EC 2.5.1.74), encoded by unknown gene.
- 2-Demethylmenaquinol 8 + S-Adenosyl-L-methionine => S-Adenosyl-L-homocysteine + proton + Menaquinol 8 in the cytosol. S-adenosylmethione:2-demthylmenaquinole methyltransferase (menaquinone 8) (EC 2.1.1.163), encoded by 358681.3.peg.2447.
- O-Succinylbenzoyl-CoA => Coenzyme A + 1,4-Dihydroxy-2-naphthoate in the cytosol. naphthoate synthase (EC 4.1.3.36), encoded by g.1051.peg.3402.

Subsystem: Ubiquinone and other terpenoid-quinone biosynthesis